# Cardiolipin Biosynthesis CL(16:0/18:0/18:3(9Z,12Z,15Z)/20:1(13Z)) (SMP0080993, PW082009)

Organism: Arabidopsis thaliana
Category: Metabolite Pathway / Metabolic

## Description
Cardiolipin (CL) is an important component of the inner mitochondrial membrane, and it is essential for the optimal function of numerous enzymes that are involved in mitochondrial energy metabolism (Wikipedia). Cardiolipin biosynthesis occurs mainly in the mitochondria. All membrane-localized enzymes are coloured dark green in the image. First, dihydroxyacetone phosphate (or glycerone phosphate) from glycolysis is used by the chloroplastic enzyme glycerol-3-phosphate dehydrogenase [NAD(+)] to synthesize sn-glycerol 3-phosphate. Second, the mitochondrial enzyme glycerol-3-phosphate acyltransferase esterifies an acyl-group to the sn-1 position of sn-glycerol 3-phosphate to form 1-acyl-sn-glycerol 3-phosphate (lysophosphatidic acid or LPA). Third, the enzyme 1-acyl-sn-glycerol-3-phosphate acyltransferase converts LPA into phosphatidic acid (PA or 1,2-diacyl-sn-glycerol 3-phosphate) by esterifying an acyl-group to the sn-2 position of the glycerol backbone. PA is then transferred to the inner mitochondrial membrane to continue cardiolipin synthesis. Fourth, magnesium-dependent phosphatidate cytidylyltransferase catalyzes the conversion of PA into CDP-diacylglycerol. Fifth, CDP-diacylglycerol--glycerol-3-phosphate 3-phosphatidyltransferase synthesizes phosphatidylglycerophosphate (PGP). Sixth, phosphatidylglycerophosphatase and protein-tyrosine phosphatase dephosphorylates PGP to form phosphatidylglycerol (PG). Last, cardiolipin synthase catalyzes the synthesis of cardiolipin by transferring a phosphatidyl group from a second CDP-diacylglycerol to PG. It requires a divalent metal cation cofactor.

## Reactions
1. NADH + Dihydroxyacetone phosphate + Hydrogen Ion => NAD + Glycerol 3-phosphate; catalyst: Glycerol-3-phosphate dehydrogenase [NAD(+)], chloroplastic (DHAPRD)
2. Palmityl-CoA + Glycerol 3-phosphate => Coenzyme A + LPA(16:0/0:0); catalyst: glycerol-3-phosphate acyltransferase 1 (GPAT1)
3. Stearoyl-CoA + LPA(16:0/0:0) => Coenzyme A + PA(16:0/18:0); catalyst: 1-acyl-sn-glycerol-3-phosphate acyltransferase 3 (LPAT3)
4. Transport: PA(16:0/18:0) [Mitochondrial Outer Membrane] => PA(16:0/18:0) [Mitochondrial Inner Membrane]
5. Cytidine triphosphate + PA(16:0/18:0) => CDP-DG(16:0/18:0) + Pyrophosphate; catalyst: Phosphatidate cytidylyltransferase 1 (CDS1); EC 2.7.7.41
6. CDP-DG(16:0/18:0) + Glycerol 3-phosphate => Cytidine monophosphate + PGP(16:0/18:0); catalyst: CDP-diacylglycerol--glycerol-3-phosphate 3-phosphatidyltransferase 1, chloroplastic (PGP1); EC 2.7.8.5
7. Water + PGP(16:0/18:0) => PG(16:0/18:0) + Phosphate; catalyst: Putative dual specificity protein phosphatase DSP8 (AT2G35680)
8. CDP-DG(18:3(9Z,12Z,15Z)/20:1(13Z)) + PG(16:0/18:0) => Cytidine monophosphate + CL(16:0/18:0/18:3(9Z,12Z,15Z)/20:1(13Z)); catalyst: Cardiolipin synthase (CMP-forming), mitochondrial (CLS)

## Linked pathways
Glycolysis via Dihydroxyacetone phosphate

## Proteins
Cardiolipin synthase (CMP-forming), mitochondrial (CLS, Q93YW7); Phosphatidate cytidylyltransferase 1 (CDS1, O04928); 1-acyl-sn-glycerol-3-phosphate acyltransferase 3 (LPAT3, Q9SYC8); Putative dual specificity protein phosphatase DSP8 (AT2G35680, Q9ZQP1); glycerol-3-phosphate acyltransferase 1 (GPAT1, Q9SHJ5); CDP-diacylglycerol--glycerol-3-phosphate 3-phosphatidyltransferase 1, chloroplastic (PGP1, O80952); Glycerol-3-phosphate dehydrogenase [NAD(+)] 1, chloroplastic (DHAPRD, Q9SCX9)

## Metabolites
CDP-DG(16:0/18:0); CDP-DG(18:3(9Z,12Z,15Z)/20:1(13Z)); CL(16:0/18:0/18:3(9Z,12Z,15Z)/20:1(13Z)); Coenzyme A; Cytidine monophosphate; Cytidine triphosphate; Dihydroxyacetone phosphate; Glycerol 3-phosphate; Hydrogen Ion; LPA(16:0/0:0); NAD; NADH; PA(16:0/18:0); PG(16:0/18:0); PGP(16:0/18:0); Palmityl-CoA; Phosphate; Pyrophosphate; Stearoyl-CoA; Water

## References
PMID 22409430, PMID 22303259, PMID 9628582, PMID 27862469, PMID 14593172, PMID 12897259, PMID 11130712, PMID 14993207, PMID 9085581, PMID 12068104, PMID 10617197